Galactose metabolism - Neorhizobium sp. NCHU2750
KEGG pathway nen00052
Organism: Neorhizobium sp. NCHU2750 (Prokaryotes > Bacteria > Alphaproteobacteria > Neorhizobium)
Derived from the reference map by orthology, which does not show that the pathway is active here.
Class: Metabolism > Carbohydrate metabolism

## UDP-Galf biosynthesis, UDP-Glc => UDP-Galf (module M01004, complete in this genome)
1. UDP-glucose <=> UDP-alpha-D-galactose (R00291, EC 5.1.3.2). Catalysed by UDP-glucose 4-epimerase: galE (NCHU2750_01540), galE (NCHU2750_26440), galE (NCHU2750_45490), NCHU2750_26850.
2. UDP-alpha-D-galactose <=> UDP-alpha-D-galactofuranose (R00505, EC 5.4.99.9). Catalysed by UDP-galactopyranose mutase: glf (NCHU2750_02820).

## Further reactions
D-Galactose <=> alpha-D-Galactose (R10619, EC 5.1.3.3). Catalysed by aldose 1-epimerase: galM (NCHU2750_35180).
D-Galactonate => 2-Dehydro-3-deoxy-D-galactonate. D-Galactonate <=> 2-Dehydro-3-deoxy-D-galactonate + H2O (R03033, EC 4.2.1.6). Catalysed by galactonate dehydratase: dgoD (NCHU2750_41510), dgoD (NCHU2750_51490), NCHU2750_31170.
2-Dehydro-3-deoxy-D-galactonate => 2-Dehydro-3-deoxy-6-phospho-D-galactonate. ATP + 2-Dehydro-3-deoxy-D-galactonate <=> ADP + 2-Dehydro-3-deoxy-6-phospho-D-galactonate (R03387, EC 2.7.1.58). Catalysed by 2-dehydro-3-deoxygalactonokinase: dgoK (NCHU2750_41540).
D-Tagatose 1,6-bisphosphate <=> Glycerone phosphate + D-Glyceraldehyde 3-phosphate (R01069, EC 4.1.2.40). Catalysed by tagatose 1,6-diphosphate aldolase: lacD (NCHU2750_53560).
D-Galactose => D-Galactono-1,4-lactone. D-Galactose + NAD+ <=> D-Galactono-1,4-lactone + NADH + H+ (R01094, EC 1.1.1.48). Catalysed by D-galactose 1-dehydrogenase: gal (NCHU2750_35760); galactose dehydrogenase: NCHU2750_18160.
D-Galactose => D-Galactono-1,4-lactone. D-Galactose + NADP+ <=> D-Galactono-1,4-lactone + NADPH + H+ (R01097, EC 1.1.1.120, 1.1.1.48). Catalysed by D-galactose 1-dehydrogenase: gal; galactose dehydrogenase: NCHU2750_18160.
alpha-D-Glucose <=> alpha-D-Glucose 6-phosphate. ATP + alpha-D-Glucose <=> ADP + alpha-D-Glucose 6-phosphate (R01786, EC 2.7.1.2). Catalysed by glucokinase: glk (NCHU2750_39340).
Sucrose => D-Glucose + D-Fructose. Sucrose + H2O <=> D-Fructose + D-Glucose (R00801, EC 3.2.1.20). Catalysed by alpha-glucosidase: malZ (NCHU2750_24280), malZ (NCHU2750_03010).
D-Glucose 1-phosphate <=> UDP-glucose. UTP + D-Glucose 1-phosphate <=> Diphosphate + UDP-glucose (R00289, EC 2.7.7.9). Catalysed by UTP--glucose-1-phosphate uridylyltransferase: NCHU2750_27730, NCHU2750_30880.
D-Glucose 1-phosphate <=> alpha-D-Glucose 6-phosphate (R00959, EC 5.4.2.2). Catalysed by phosphoglucomutase: exoC (NCHU2750_28710).

## Modules complete in this genome
UDP-Galf biosynthesis, UDP-Glc => UDP-Galf (M01004)
